Propanoate metabolism - Leisingera sp. M523
KEGG pathway leim00640
Organism: Leisingera sp. M523 (Prokaryotes > Bacteria > Alphaproteobacteria > Leisingera)
Genes are placed on KEGG's reference pathway by orthology. The organism may not use every step.
Class: Metabolism > Carbohydrate metabolism

Propanoyl-CoA metabolism, propanoyl-CoA => succinyl-CoA (module M00741, complete in this genome):
1) Propanoyl-CoA => (S)-Methylmalonyl-CoA. ATP + Propanoyl-CoA + HCO3- <=> ADP + Orthophosphate + (S)-Methylmalonyl-CoA (R01859, EC 6.4.1.3). Catalysed by propionyl-CoA carboxylase alpha subunit: K3557_05490; propionyl-CoA carboxylase beta subunit: K3557_05450.
2) (S)-Methylmalonyl-CoA <=> (R)-Methylmalonyl-CoA. (R)-Methylmalonyl-CoA <=> (S)-Methylmalonyl-CoA (R02765, EC 5.1.99.1). Catalysed by methylmalonyl-CoA/ethylmalonyl-CoA epimerase: mce (K3557_04360).
3) (R)-Methylmalonyl-CoA <=> Succinyl-CoA (R00833, EC 5.4.99.2). Catalysed by methylmalonyl-CoA mutase: scpA (K3557_05510).

Further reactions:
Propenoyl-CoA <=> 3-Hydroxypropionyl-CoA. 3-Hydroxypropionyl-CoA <=> Propenoyl-CoA + H2O (R03045, EC 4.2.1.17). Catalysed by 3-hydroxyacyl-CoA dehydrogenase / enoyl-CoA hydratase / 3-hydroxybutyryl-CoA epimerase: K3557_10015.
3-Oxopropanoate => Acetyl-CoA. 3-Oxopropanoate + CoA + NAD+ <=> Acetyl-CoA + CO2 + NADH + H+ (R00705, EC 1.2.1.18, 1.2.1.27). Catalysed by malonate-semialdehyde dehydrogenase (acetylating) / methylmalonate-semialdehyde dehydrogenase: K3557_08045.
3-Oxopropanoate => Acetyl-CoA. 3-Oxopropanoate + CoA + NADP+ <=> Acetyl-CoA + CO2 + NADPH + H+ (R00706, EC 1.2.1.18). Catalysed by malonate-semialdehyde dehydrogenase (acetylating) / methylmalonate-semialdehyde dehydrogenase: K3557_08045.
(Z)-But-2-ene-1,2,3-tricarboxylate <=> (2S,3R)-3-Hydroxybutane-1,2,3-tricarboxylate. (2S,3R)-3-Hydroxybutane-1,2,3-tricarboxylate <=> (Z)-But-2-ene-1,2,3-tricarboxylate + H2O (R04425, EC 4.2.1.99). Catalysed by aconitate hydratase A / 2-methylisocitrate dehydratase: acnA (K3557_07505).
Propanoyl-CoA <=> Propionyladenylate. Propionyladenylate + CoA <=> AMP + Propanoyl-CoA (R00926, EC 6.2.1.1, 6.2.1.17). Catalysed by acetyl-CoA synthetase: acs (K3557_09490), K3557_11460; propionyl-CoA synthetase: prpE (K3557_10085).
Propionyladenylate <=> Propanoate. ATP + Propanoate <=> Diphosphate + Propionyladenylate (R01354, EC 6.2.1.1, 6.2.1.17). Catalysed by acetyl-CoA synthetase: acs, K3557_11460; propionyl-CoA synthetase: prpE.
Propanoyl phosphate <=> Propanoyl-CoA. Propanoyl-CoA + Orthophosphate <=> Propanoyl phosphate + CoA (R00921, EC 2.3.1.8). Catalysed by phosphate acetyltransferase: pta (K3557_15790).
Thiamin diphosphate + 2-Oxobutanoate => 2-(alpha-Hydroxypropyl)thiamine diphosphate. 2-Oxobutanoate + Thiamin diphosphate <=> 2-(alpha-Hydroxypropyl)thiamine diphosphate + CO2 (R10996, EC 1.2.4.4). Catalysed by 2-oxoisovalerate dehydrogenase E1 component: K3557_19385.
2-(alpha-Hydroxypropyl)thiamine diphosphate + Enzyme N6-(lipoyl)lysine <=> Enzyme N6-(S-propyldihydrolipoyl)lysine + Thiamin diphosphate (R10997, EC 1.2.4.4). Catalysed by 2-oxoisovalerate dehydrogenase E1 component: K3557_19385.
Enzyme N6-(dihydrolipoyl)lysine => Enzyme N6-(lipoyl)lysine. Enzyme N6-(dihydrolipoyl)lysine + NAD+ <=> Enzyme N6-(lipoyl)lysine + NADH + H+ (R07618, EC 1.8.1.4). Catalysed by dihydrolipoyl dehydrogenase: lpdA (K3557_02410), lpdA (K3557_07945), lpdA (K3557_14345).
Propanoate <=> Propanoyl-CoA. Acetyl-CoA + Propanoate <=> Acetate + Propanoyl-CoA (R00928, EC 2.8.3.1). Catalysed by propionate CoA-transferase: K3557_02710.
Propenoyl-CoA => Propanoyl-CoA. Propanoyl-CoA + NADP+ <=> Propenoyl-CoA + NADPH + H+ (R00919, EC 1.3.1.-). Catalysed by acrylyl-CoA reductase (NADPH): acuI (K3557_07170).
Acetyl-CoA => Malonyl-CoA. ATP + Acetyl-CoA + HCO3- <=> ADP + Orthophosphate + Malonyl-CoA (R00742, EC 6.4.1.2). Catalysed by acetyl-CoA carboxylase, biotin carboxylase subunit: accC (K3557_09720); acetyl-CoA carboxylase carboxyl transferase subunit alpha: K3557_01870; acetyl-CoA carboxylase carboxyl transferase subunit beta: accD (K3557_20120); acetyl-CoA carboxylase biotin carboxyl carrier protein: accB (K3557_09715).
(S)-Methylmalonate semialdehyde => Propanoyl-CoA. (S)-Methylmalonate semialdehyde + CoA + NAD+ <=> Propanoyl-CoA + CO2 + NADH + H+ (R00935, EC 1.2.1.27). Catalysed by malonate-semialdehyde dehydrogenase (acetylating) / methylmalonate-semialdehyde dehydrogenase: K3557_08045.
Succinate <=> Succinyl-CoA. ATP + Succinate + CoA <=> ADP + Orthophosphate + Succinyl-CoA (R00405, EC 6.2.1.5). Catalysed by succinyl-CoA synthetase alpha subunit: sucD (K3557_14310); succinyl-CoA synthetase beta subunit: sucC (K3557_14295).
(S)-Lactate <=> Lactoyl-CoA. Lactoyl-CoA + Propanoate <=> (S)-Lactate + Propanoyl-CoA (R01449, EC 2.8.3.1). Catalysed by propionate CoA-transferase: K3557_02710.

Modules complete in this genome:
Propanoyl-CoA metabolism, propanoyl-CoA => succinyl-CoA (M00741)
